sf301 (PaulineGHG/aucomana): reactive oxygen species degradation
Organism: an organism or community that the file does not name
4 reactions and 6 genes.

reaction | equation | compartment | EC | gene rule | PMID
catalase; hydroperoxidase HPII(III) | 2 hydrogen peroxide → 2 H2O + dioxygen | cytosol | - | (SF4020) or (SF1496) | -
Glutathione:hydrogen-peroxide oxidoreductase | hydrogen peroxide + 2 glutathione → 2 H2O + glutathione disulfide | cytosol | - | SF1521 | -
Fenton reaction | hydrogen peroxide + Fe2+ → hydroxyl radical + OH- + Fe3+ | cytosol | - | - | -
superoxide dismutase precursor (Cu-Zn) | 2 superoxide + 2 H+ → dioxygen + hydrogen peroxide | cytosol | - | (SF1673) or (SF1684) or (SF3985) | -